# Phospholipid Biosynthesis CL(14:0/18:1(9Z)/19:0cycw7/14:0) (SMP0632542)

Organism: Helicobacter pullorum MIT 98-5489
Category: Metabolite Pathway / Metabolic
Propagated by homology from SMP0001065

## Summary
Phospholipids are membrane components in E. coli. The major phospholipids of E. coli are phosphatidylethanolamine, phosphatidylglycerol, and cardiolipin. All phospholipids contain sn-glycerol-3-phosphate esterified with fatty acids at the sn-1 and sn-2 positions. The reaction starts from a glycerone phosphate (dihydroxyacetone phosphate) produced in glycolysis. The glycerone phosphate is transformed into an sn-glycerol 3-phosphate (glycerol 3 phosphate) by NADPH-driven glycerol-3-phosphate dehydrogenase. sn-Glycerol 3-phosphate is transformed to a 1-acyl-sn-glycerol 3-phosphate (lysophosphatidic acid). This can be achieved by an sn-glycerol-3-phosphate acyltransferase that interacts either with a long-chain acyl-CoA or with an acyl-[acp]. The 1-acyl-sn-glycerol 3-phosphate is transformed into a 1,2-diacyl-sn-glycerol 3-phosphate (phosphatidic acid) through a 1-acylglycerol-3-phosphate O-acyltransferase. This compound is then converted into a CPD-diacylglycerol through a CTP phosphatidate cytididyltransferase. CPD-diacylglycerol can be transformed either into an L-1-phosphatidylserine or an L-1-phosphatidylglycerol-phosphate through a phosphatidylserine synthase or a phosphatidylglycerophosphate synthase, respectively. The L-1-phosphatidylserine transforms into L-1-phosphatidylethanolamine through a phosphatidylserine decarboxylase. On the other hand, L-1-phosphatidylglycerol-phosphate gets transformed into an L-1-phosphatidyl-glycerol through a phosphatidylglycerophosphatase. These 2 products combine to produce a cardiolipin and an ethanolamine. The L-1 phosphatidyl-glycerol can also interact with cardiolipin synthase resulting in a glycerol and a cardiolipin.